Biosynthesis of cofactors - Aggregatibacter aphrophilus W10433
KEGG pathway aaz01240
Organism: Aggregatibacter aphrophilus W10433 (Prokaryotes > Bacteria > other Gammaproteobacteria > Aggregatibacter)
Derived from the reference map by orthology, which does not show that the pathway is active here.
Class: Pathway map

## Heme biosynthesis, plants and bacteria, glutamate => heme (module M00121, complete in this genome)
Step 1: L-Glutamate => L-Glutamyl-tRNA(Glu). tRNA(Glu) + L-Glutamate + ATP <=> L-Glutamyl-tRNA(Glu) + Diphosphate + AMP (R05578, EC 6.1.1.17). Catalysed by glutamyl-tRNA synthetase: ADJ80_04930.
Step 2: L-Glutamyl-tRNA(Glu) => (S)-4-Amino-5-oxopentanoate. L-Glutamyl-tRNA(Glu) + NADPH + H+ <=> (S)-4-Amino-5-oxopentanoate + tRNA(Glu) + NADP+ (R04109, EC 1.2.1.70). Catalysed by glutamyl-tRNA reductase: hemA (ADJ80_06610).
Step 3: (S)-4-Amino-5-oxopentanoate => 5-Aminolevulinate. 5-Aminolevulinate <=> (S)-4-Amino-5-oxopentanoate (R02272, EC 5.4.3.8). Catalysed by glutamate-1-semialdehyde 2,1-aminomutase: ADJ80_07185.
Step 4: 5-Aminolevulinate => Porphobilinogen. 2 5-Aminolevulinate <=> Porphobilinogen + 2 H2O (R00036, EC 4.2.1.24). Catalysed by porphobilinogen synthase: ADJ80_02980.
Step 5: Porphobilinogen => Hydroxymethylbilane. 4 Porphobilinogen + H2O <=> Hydroxymethylbilane + 4 Ammonia (R00084, EC 2.5.1.61). Catalysed by hydroxymethylbilane synthase: ADJ80_00710.
Step 6: Hydroxymethylbilane => Uroporphyrinogen III. Hydroxymethylbilane <=> Uroporphyrinogen III + H2O (R03165, EC 4.2.1.75). Catalysed by uroporphyrinogen-III synthase: ADJ80_00705.
Step 7: Uroporphyrinogen III => Coproporphyrinogen III. Uroporphyrinogen III <=> Coproporphyrinogen III + 4 CO2 (R03197, EC 4.1.1.37). Catalysed by uroporphyrinogen decarboxylase: hemE (ADJ80_01800).
Step 8: Coproporphyrinogen III => Protoporphyrinogen IX. Coproporphyrinogen III + 2 S-Adenosyl-L-methionine <=> Protoporphyrinogen IX + 2 CO2 + 2 L-Methionine + 2 5'-Deoxyadenosine (R06895, EC 1.3.98.3). Catalysed by oxygen-independent coproporphyrinogen III oxidase: ADJ80_04985.
Step 9: Protoporphyrinogen IX => Protoporphyrin. Protoporphyrinogen IX + 3 Quinone <=> Protoporphyrin + 3 Hydroquinone (R09489, EC 1.3.5.3). Catalysed by menaquinone-dependent protoporphyrinogen oxidase: ADJ80_01495.
Step 10: Protoporphyrin => Heme. Protoporphyrin + Fe2+ <=> Heme + 2 H+ (R00310, EC 4.98.1.1). Catalysed by protoporphyrin/coproporphyrin ferrochelatase: hemH (ADJ80_07025).

## Riboflavin biosynthesis, plants and bacteria, GTP => riboflavin/FMN/FAD (module M00125, complete in this genome)
Step 1: GTP => 2,5-Diamino-6-(5-phospho-D-ribosylamino)pyrimidin-4(3H)-one. GTP + 4 H2O <=> Formate + 2,5-Diamino-6-(5-phospho-D-ribosylamino)pyrimidin-4(3H)-one + 2 Orthophosphate (R00425, EC 3.5.4.25). Catalysed by GTP cyclohydrolase II: ADJ80_07375.
Step 2: 2,5-Diamino-6-(5-phospho-D-ribosylamino)pyrimidin-4(3H)-one => 5-Amino-6-(5'-phosphoribosylamino)uracil. 2,5-Diamino-6-(5-phospho-D-ribosylamino)pyrimidin-4(3H)-one + H2O <=> 5-Amino-6-(5'-phosphoribosylamino)uracil + Ammonia (R03459, EC 3.5.4.26). Catalysed by diaminohydroxyphosphoribosylaminopyrimidine deaminase / 5-amino-6-(5-phosphoribosylamino)uracil reductase: ribD (ADJ80_09430).
Step 3: 5-Amino-6-(5'-phosphoribosylamino)uracil => 5-Amino-6-(5'-phospho-D-ribitylamino)uracil. 5-Amino-6-(5'-phospho-D-ribitylamino)uracil + NADP+ <=> 5-Amino-6-(5'-phosphoribosylamino)uracil + NADPH + H+ (R03458, EC 1.1.1.193). Catalysed by diaminohydroxyphosphoribosylaminopyrimidine deaminase / 5-amino-6-(5-phosphoribosylamino)uracil reductase: ribD.
Step 4: 5-Amino-6-(5'-phospho-D-ribitylamino)uracil => 5-Amino-6-(1-D-ribitylamino)uracil. 5-Amino-6-(5'-phospho-D-ribitylamino)uracil + H2O <=> 5-Amino-6-(1-D-ribitylamino)uracil + Orthophosphate (R07280, EC 3.1.3.104). Catalysed by FMN hydrolase / 5-amino-6-(5-phospho-D-ribitylamino)uracil phosphatase: ADJ80_01230.
Step 5: New starting compound: D-Ribulose 5-phosphate => L-3,4-Dihydroxybutan-2-one 4-phosphate. D-Ribulose 5-phosphate <=> L-3,4-Dihydroxybutan-2-one 4-phosphate + Formate (R07281, EC 4.1.99.12). Catalysed by 3,4-dihydroxy 2-butanone 4-phosphate synthase: ribB (ADJ80_01970).
Step 6: 5-Amino-6-(1-D-ribitylamino)uracil + L-3,4-Dihydroxybutan-2-one 4-phosphate => 6,7-Dimethyl-8-(D-ribityl)lumazine. 5-Amino-6-(1-D-ribitylamino)uracil + L-3,4-Dihydroxybutan-2-one 4-phosphate <=> 6,7-Dimethyl-8-(D-ribityl)lumazine + 2 H2O + Orthophosphate (R04457, EC 2.5.1.78). Catalysed by 6,7-dimethyl-8-ribityllumazine synthase: ribH (ADJ80_07645).
Step 7: 6,7-Dimethyl-8-(D-ribityl)lumazine => Riboflavin. 2 6,7-Dimethyl-8-(D-ribityl)lumazine <=> Riboflavin + 5-Amino-6-(1-D-ribitylamino)uracil (R00066, EC 2.5.1.9). Catalysed by riboflavin synthase: ADJ80_08610.
Step 8: Riboflavin => FMN. ATP + Riboflavin <=> ADP + FMN (R00549, EC 2.7.1.26). Catalysed by riboflavin kinase / FMN adenylyltransferase: ADJ80_04390.
Step 9: FMN => FAD. ATP + FMN <=> Diphosphate + FAD (R00161, EC 2.7.7.2). Catalysed by riboflavin kinase / FMN adenylyltransferase: ADJ80_04390.

## Menaquinone biosynthesis, chorismate (+ polyprenyl-PP) => menaquinol (module M00116, complete in this genome)
Step 1: Chorismate <=> Isochorismate (R01717, EC 5.4.4.2). Catalysed by menaquinone-specific isochorismate synthase: ADJ80_04490.
Step 2: Isochorismate => 2-Succinyl-5-enolpyruvyl-6-hydroxy-3-cyclohexene-1-carboxylate. Isochorismate + 2-Oxoglutarate <=> 2-Succinyl-5-enolpyruvyl-6-hydroxy-3-cyclohexene-1-carboxylate + CO2 (R08165, EC 2.2.1.9). Catalysed by 2-succinyl-5-enolpyruvyl-6-hydroxy-3-cyclohexene-1-carboxylate synthase: ADJ80_04495.
Step 3: 2-Succinyl-5-enolpyruvyl-6-hydroxy-3-cyclohexene-1-carboxylate => (1R,6R)-6-Hydroxy-2-succinylcyclohexa-2,4-diene-1-carboxylate. 2-Succinyl-5-enolpyruvyl-6-hydroxy-3-cyclohexene-1-carboxylate <=> (1R,6R)-6-Hydroxy-2-succinylcyclohexa-2,4-diene-1-carboxylate + Pyruvate (R08166, EC 4.2.99.20). Catalysed by 2-succinyl-6-hydroxy-2,4-cyclohexadiene-1-carboxylate synthase: ADJ80_04500.
Step 4: (1R,6R)-6-Hydroxy-2-succinylcyclohexa-2,4-diene-1-carboxylate => 2-Succinylbenzoate. 2-Succinylbenzoate + H2O <=> (1R,6R)-6-Hydroxy-2-succinylcyclohexa-2,4-diene-1-carboxylate (R04031, EC 4.2.1.113). Catalysed by o-succinylbenzoate synthase: ADJ80_05005.
Step 5: 2-Succinylbenzoate => 2-Succinylbenzoyl-CoA. ATP + 2-Succinylbenzoate + CoA <=> AMP + Diphosphate + 2-Succinylbenzoyl-CoA (R04030, EC 6.2.1.26). Catalysed by o-succinylbenzoate---CoA ligase: ADJ80_06405.
Step 6: 2-Succinylbenzoyl-CoA => 1,4-Dihydroxy-2-naphthoyl-CoA. 2-Succinylbenzoyl-CoA <=> 1,4-Dihydroxy-2-naphthoyl-CoA + H2O (R07263, EC 4.1.3.36). Catalysed by naphthoate synthase: ADJ80_05000.
Step 7: 1,4-Dihydroxy-2-naphthoyl-CoA => 1,4-Dihydroxy-2-naphthoate. 1,4-Dihydroxy-2-naphthoyl-CoA + H2O <=> 1,4-Dihydroxy-2-naphthoate + CoA (R07262, EC 3.1.2.28). Catalysed by 1,4-dihydroxy-2-naphthoyl-CoA hydrolase: ADJ80_07030.
Step 8: 1,4-Dihydroxy-2-naphthoate + all-trans-Polyprenyl diphosphate => Demethylmenaquinol. all-trans-Polyprenyl diphosphate + 1,4-Dihydroxy-2-naphthoate <=> Demethylmenaquinol + Diphosphate + CO2 (R10757, EC 2.5.1.74). Catalysed by 1,4-dihydroxy-2-naphthoate polyprenyltransferase: ADJ80_05310.
Step 9: Demethylmenaquinol => Menaquinol. Demethylmenaquinol + S-Adenosyl-L-methionine <=> Menaquinol + S-Adenosyl-L-homocysteine (R09736, EC 2.1.1.163). Catalysed by demethylmenaquinone methyltransferase / 2-methoxy-6-polyprenyl-1,4-benzoquinol methylase: ubiE (ADJ80_03010).

## Ubiquinone biosynthesis, prokaryotes, chorismate (+ polyprenyl-PP) => ubiquinol (module M00117, complete in this genome)
Step 1: Chorismate <=> 4-Hydroxybenzoate. 4-Hydroxybenzoate + Pyruvate <=> Chorismate (R01302, EC 4.1.3.40). Catalysed by chorismate lyase: ADJ80_10980.
Step 2: 4-Hydroxybenzoate + all-trans-Polyprenyl diphosphate => 4-Hydroxy-3-polyprenylbenzoate. all-trans-Polyprenyl diphosphate + 4-Hydroxybenzoate <=> 4-Hydroxy-3-polyprenylbenzoate + Diphosphate (R05000, EC 2.5.1.39). Catalysed by 4-hydroxybenzoate polyprenyltransferase: ubiA (ADJ80_03100).
Step 3: 4-Hydroxy-3-polyprenylbenzoate => 2-Polyprenylphenol. 2-Polyprenylphenol + CO2 <=> 4-Hydroxy-3-polyprenylbenzoate (R04985, EC 4.1.1.98). Catalysed by 4-hydroxy-3-polyprenylbenzoate decarboxylase: ADJ80_10780; flavin prenyltransferase: ADJ80_08780.
Step 4: 2-Polyprenylphenol => 2-Polyprenyl-6-hydroxyphenol. 2-Polyprenylphenol + NADPH + H+ + Oxygen <=> 2-Polyprenyl-6-hydroxyphenol + NADP+ + H2O (R08768, EC 1.14.13.240). Catalysed by 2-polyprenylphenol 6-hydroxylase: ADJ80_04135.
Step 5: 2-Polyprenyl-6-hydroxyphenol => 2-Polyprenyl-6-methoxyphenol. 2-Polyprenyl-6-hydroxyphenol + S-Adenosyl-L-methionine <=> 2-Polyprenyl-6-methoxyphenol + S-Adenosyl-L-homocysteine (R08769, EC 2.1.1.222). Catalysed by 2-polyprenyl-6-hydroxyphenyl methylase / 3-demethylubiquinone-9 3-methyltransferase: ADJ80_06375.
Step 6: 2-Polyprenyl-6-methoxyphenol => 2-Methoxy-6-all-trans-polyprenyl-1,4-benzoquinol. 2-Polyprenyl-6-methoxyphenol + Oxygen <=> 2-Methoxy-6-all-trans-polyprenyl-1,4-benzoquinol + H2O (R12658, EC 1.14.13.-). Catalysed by 2-octaprenyl-6-methoxyphenol hydroxylase: ADJ80_04130.
Step 7: 2-Methoxy-6-all-trans-polyprenyl-1,4-benzoquinol => 5-Methoxy-2-methyl-3-(all-trans-polyprenyl)benzene-1,4-diol. S-Adenosyl-L-methionine + 2-Methoxy-6-all-trans-polyprenyl-1,4-benzoquinol <=> S-Adenosyl-L-homocysteine + 5-Methoxy-2-methyl-3-(all-trans-polyprenyl)benzene-1,4-diol (R09737, EC 2.1.1.201). Catalysed by demethylmenaquinone methyltransferase / 2-methoxy-6-polyprenyl-1,4-benzoquinol methylase: ubiE.
Step 8: 5-Methoxy-2-methyl-3-(all-trans-polyprenyl)benzene-1,4-diol => 3-Demethylubiquinol. 5-Methoxy-2-methyl-3-(all-trans-polyprenyl)benzene-1,4-diol + Reduced acceptor + Oxygen <=> 3-Demethylubiquinol + Acceptor + H2O (R12067, EC 1.14.99.60). Catalysed by 3-demethoxyubiquinol 3-hydroxylase: ubiF (ADJ80_10735).
Step 9: 3-Demethylubiquinol => Ubiquinol. S-Adenosyl-L-methionine + 3-Demethylubiquinol <=> S-Adenosyl-L-homocysteine + Ubiquinol (R12657, EC 2.1.1.64). Catalysed by 2-polyprenyl-6-hydroxyphenyl methylase / 3-demethylubiquinone-9 3-methyltransferase: ADJ80_06375.

## Siroheme biosynthesis, glutamyl-tRNA => siroheme (module M00846, complete in this genome)
Step 1: L-Glutamyl-tRNA(Glu) => (S)-4-Amino-5-oxopentanoate. Reaction R04109 (hemA), as in step 2 of module M00121.
Step 2: (S)-4-Amino-5-oxopentanoate => 5-Aminolevulinate. Reaction R02272 (ADJ80_07185), as in step 3 of module M00121.
Step 3: 5-Aminolevulinate => Porphobilinogen. Reaction R00036 (ADJ80_02980), as in step 4 of module M00121.
Step 4: Porphobilinogen => Hydroxymethylbilane. Reaction R00084 (ADJ80_00710), as in step 5 of module M00121.
Step 5: Hydroxymethylbilane => Uroporphyrinogen III. Reaction R03165 (ADJ80_00705), as in step 6 of module M00121.
Step 6: Uroporphyrinogen III => Precorrin 2. 2 S-Adenosyl-L-methionine + Uroporphyrinogen III <=> 2 S-Adenosyl-L-homocysteine + Precorrin 2 (R03194, EC 2.1.1.107). Catalysed by uroporphyrin-III C-methyltransferase / precorrin-2 dehydrogenase / sirohydrochlorin ferrochelatase: ADJ80_06125; uroporphyrin-III C-methyltransferase: ADJ80_00700.
Step 7: Precorrin 2 => Sirohydrochlorin. Precorrin 2 + NAD+ <=> Sirohydrochlorin + NADH + H+ (R03947, EC 1.3.1.76). Catalysed by uroporphyrin-III C-methyltransferase / precorrin-2 dehydrogenase / sirohydrochlorin ferrochelatase: ADJ80_06125.
Step 8: Sirohydrochlorin => Siroheme. Siroheme + 2 H+ <=> Fe2+ + Sirohydrochlorin (R02864, EC 4.99.1.4). Catalysed by uroporphyrin-III C-methyltransferase / precorrin-2 dehydrogenase / sirohydrochlorin ferrochelatase: ADJ80_06125.

## Tetrahydrofolate biosynthesis, GTP => THF (module M00126, complete in this genome)
Step 1: GTP => Formamidopyrimidine nucleoside triphosphate. GTP + H2O <=> Formamidopyrimidine nucleoside triphosphate (R00428, EC 3.5.4.16). Catalysed by GTP cyclohydrolase IA: folE (ADJ80_08630).
Step 2: Formamidopyrimidine nucleoside triphosphate => 2,5-Diaminopyrimidine nucleoside triphosphate. Formamidopyrimidine nucleoside triphosphate + H2O <=> 2,5-Diaminopyrimidine nucleoside triphosphate + Formate (R05046, EC 3.5.4.16). Catalysed by GTP cyclohydrolase IA: folE.
Step 3: 2,5-Diaminopyrimidine nucleoside triphosphate <=> 2,5-Diamino-6-(5'-triphosphoryl-3',4'-trihydroxy-2'-oxopentyl)-amino-4-oxopyrimidine (R05048, EC 3.5.4.16). Catalysed by GTP cyclohydrolase IA: folE.
Step 4: 2,5-Diamino-6-(5'-triphosphoryl-3',4'-trihydroxy-2'-oxopentyl)-amino-4-oxopyrimidine => 7,8-Dihydroneopterin 3'-triphosphate. 7,8-Dihydroneopterin 3'-triphosphate + H2O <=> 2,5-Diamino-6-(5'-triphosphoryl-3',4'-trihydroxy-2'-oxopentyl)-amino-4-oxopyrimidine (R04639, EC 3.5.4.16). Catalysed by GTP cyclohydrolase IA: folE.
Step 5: 7,8-Dihydroneopterin 3'-triphosphate => Dihydroneopterin phosphate. 7,8-Dihydroneopterin 3'-triphosphate + H2O <=> Dihydroneopterin phosphate + Diphosphate (R04638, EC 3.6.1.67). Catalysed by dihydroneopterin triphosphate diphosphatase: ADJ80_10670.
Step 6: Dihydroneopterin phosphate => 7,8-Dihydroneopterin. Reaction R04621. No gene is listed for this step.
Step 7: 7,8-Dihydroneopterin => 6-(Hydroxymethyl)-7,8-dihydropterin. 7,8-Dihydroneopterin <=> Glycolaldehyde + 6-(Hydroxymethyl)-7,8-dihydropterin (R03504, EC 4.1.2.25). Catalysed by 7,8-dihydroneopterin aldolase/epimerase/oxygenase: ADJ80_04460.
Step 8: 6-(Hydroxymethyl)-7,8-dihydropterin => 6-Hydroxymethyl-7,8-dihydropterin diphosphate. ATP + 6-(Hydroxymethyl)-7,8-dihydropterin <=> AMP + 6-Hydroxymethyl-7,8-dihydropterin diphosphate (R03503, EC 2.7.6.3). Catalysed by 2-amino-4-hydroxy-6-hydroxymethyldihydropteridine diphosphokinase: ADJ80_08815.
Step 9: From the product of step 7: 6-(Hydroxymethyl)-7,8-dihydropterin => Dihydropteroate. 6-(Hydroxymethyl)-7,8-dihydropterin + 4-Aminobenzoate <=> Dihydropteroate + H2O (R03066, EC 2.5.1.15). Catalysed by dihydropteroate synthase: folP (ADJ80_09000).
Step 10: From the product of step 8: 6-Hydroxymethyl-7,8-dihydropterin diphosphate => Dihydropteroate. 6-Hydroxymethyl-7,8-dihydropterin diphosphate + 4-Aminobenzoate <=> Diphosphate + Dihydropteroate (R03067, EC 2.5.1.15). Catalysed by dihydropteroate synthase: folP.
Step 11: Dihydropteroate => Dihydrofolate. ATP + Dihydropteroate + L-Glutamate <=> ADP + Orthophosphate + Dihydrofolate (R02237, EC 6.3.2.12, 6.3.2.17). Catalysed by dihydrofolate synthase / folylpolyglutamate synthase: ADJ80_07870.
Step 12: Dihydrofolate <=> Tetrahydrofolate. Tetrahydrofolate + NAD+ <=> Dihydrofolate + NADH + H+ (R00936, EC 1.5.1.3). Catalysed by dihydrofolate reductase: ADJ80_00290. Alternatively: Tetrahydrofolate + NADP+ <=> Dihydrofolate + NADPH + H+ (R00939, EC 1.5.1.3). Catalysed by dihydrofolate reductase: ADJ80_00290.

## Pyrimidine ribonucleotide biosynthesis, UMP => UDP/UTP,CDP/CTP (module M00052, complete in this genome)
Step 1: UMP <=> UDP. ATP + UMP <=> ADP + UDP (R00158, EC 2.7.4.22). Catalysed by uridylate kinase: ADJ80_00495.
Step 2: UDP <=> UTP. ATP + UDP <=> ADP + UTP (R00156, EC 2.7.4.6). Catalysed by nucleoside-diphosphate kinase: ADJ80_05765.
Step 3: UTP => CTP. ATP + UTP + Ammonia <=> ADP + Orthophosphate + CTP (R00571, EC 6.3.4.2). Catalysed by CTP synthase: pyrG (ADJ80_01640). Alternatively: ATP + UTP + L-Glutamine + H2O <=> ADP + Orthophosphate + CTP + L-Glutamate (R00573, EC 6.3.4.2). Catalysed by CTP synthase: pyrG.
Step 4: CTP <=> CDP. ATP + CDP <=> ADP + CTP (R00570, EC 2.7.4.6). Catalysed by nucleoside-diphosphate kinase: ADJ80_05765.

## Coenzyme A biosynthesis, pantothenate => CoA (module M00120, complete in this genome)
Step 1: Pantothenate => D-4'-Phosphopantothenate. ATP + Pantothenate <=> ADP + D-4'-Phosphopantothenate (R03018, EC 2.7.1.33). Catalysed by type I pantothenate kinase: ADJ80_02800.
Step 2: D-4'-Phosphopantothenate => (R)-4'-Phosphopantothenoyl-L-cysteine. CTP + D-4'-Phosphopantothenate + L-Cysteine <=> CMP + Diphosphate + (R)-4'-Phosphopantothenoyl-L-cysteine (R04231, EC 6.3.2.5). Catalysed by phosphopantothenoylcysteine decarboxylase / phosphopantothenate---cysteine ligase: ADJ80_03980.
Step 3: (R)-4'-Phosphopantothenoyl-L-cysteine => Pantetheine 4'-phosphate. (R)-4'-Phosphopantothenoyl-L-cysteine <=> Pantetheine 4'-phosphate + CO2 (R03269, EC 4.1.1.36). Catalysed by phosphopantothenoylcysteine decarboxylase / phosphopantothenate---cysteine ligase: ADJ80_03980.
Step 4: Pantetheine 4'-phosphate => Dephospho-CoA. ATP + Pantetheine 4'-phosphate <=> Diphosphate + Dephospho-CoA (R03035, EC 2.7.7.3). Catalysed by pantetheine-phosphate adenylyltransferase: coaD (ADJ80_03555).
Step 5: Dephospho-CoA => CoA. ATP + Dephospho-CoA <=> ADP + CoA (R00130, EC 2.7.1.24). Catalysed by dephospho-CoA kinase: ADJ80_00040.

## Molybdenum cofactor biosynthesis, GTP => molybdenum cofactor (module M00880, complete in this genome)
Step 1: GTP => (8S)-3',8-Cyclo-7,8-dihydroguanosine 5'-triphosphate. GTP + S-Adenosyl-L-methionine + Reduced acceptor <=> (8S)-3',8-Cyclo-7,8-dihydroguanosine 5'-triphosphate + 5'-Deoxyadenosine + L-Methionine + Acceptor (R09394, EC 4.1.99.22). Catalysed by GTP 3',8-cyclase: moaA (ADJ80_08345).
Step 2: (8S)-3',8-Cyclo-7,8-dihydroguanosine 5'-triphosphate => Precursor Z. (8S)-3',8-Cyclo-7,8-dihydroguanosine 5'-triphosphate + H2O <=> Precursor Z + Diphosphate (R11372, EC 4.6.1.17). Catalysed by cyclic pyranopterin monophosphate synthase: moaC (ADJ80_08340).
Step 3: Precursor Z => Molybdopterin. Precursor Z + 2 Thiocarboxy-[sulfur-carrier protein] <=> Molybdopterin + 2 Sulfur-carrier protein (R09395, EC 2.8.1.12). Catalysed by molybdopterin synthase catalytic subunit: moaE (ADJ80_08330).
Step 4: Molybdopterin => Adenylated molybdopterin. ATP + Molybdopterin <=> Diphosphate + Adenylated molybdopterin (R09726, EC 2.7.7.75). Catalysed by molybdopterin adenylyltransferase: mogA (ADJ80_00405).
Step 5: Adenylated molybdopterin => Molybdoenzyme molybdenum cofactor. Adenylated molybdopterin + Molybdate <=> Molybdoenzyme molybdenum cofactor + AMP + H2O (R09735, EC 2.10.1.1). Catalysed by molybdopterin molybdotransferase: ADJ80_08635.

## Adenine ribonucleotide biosynthesis, IMP => ADP,ATP (module M00049, complete in this genome)
Step 1: IMP => N6-(1,2-Dicarboxyethyl)-AMP. GTP + IMP + L-Aspartate <=> GDP + Orthophosphate + N6-(1,2-Dicarboxyethyl)-AMP (R01135, EC 6.3.4.4). Catalysed by adenylosuccinate synthase: ADJ80_05890.
Step 2: N6-(1,2-Dicarboxyethyl)-AMP => AMP. N6-(1,2-Dicarboxyethyl)-AMP <=> Fumarate + AMP (R01083, EC 4.3.2.2). Catalysed by adenylosuccinate lyase: ADJ80_00890.
Step 3: AMP => ADP. ATP + AMP <=> 2 ADP (R00127, EC 2.7.4.3). Catalysed by adenylate kinase: ADJ80_06810.
Step 4: ADP => ATP. ATP + NDP <=> ADP + Nucleoside triphosphate (R00331, EC 2.7.4.6). Catalysed by nucleoside-diphosphate kinase: ADJ80_05765.

## Lipoic acid biosynthesis, plants and bacteria, octanoyl-ACP => dihydrolipoyl-E2/H (module M00881, complete in this genome)
Step 1: Octanoyl-[acp] => [Lipoyl-carrier protein E2]-N6-octanoyl-L-lysine. Octanoyl-[acp] + Lipoyl-carrier protein E2 <=> [Lipoyl-carrier protein E2]-N6-octanoyl-L-lysine + Acyl-carrier protein (R12427, EC 2.3.1.181). Catalysed by lipoyl(octanoyl) transferase: ADJ80_00155.
Step 2: [Lipoyl-carrier protein E2]-N6-octanoyl-L-lysine => Enzyme N6-(dihydrolipoyl)lysine. [Lipoyl-carrier protein E2]-N6-octanoyl-L-lysine + [Fe-S] cluster scaffold protein carrying a [4Fe-4S]2+ cluster + 2 S-Adenosyl-L-methionine + 2 Reduced [2Fe-2S] ferredoxin + 8 H+ <=> Enzyme N6-(dihydrolipoyl)lysine + [Fe-S] cluster scaffold protein + 2 Hydrogen sulfide + 4 Fe2+ + 2 L-Methionine + 2 5'-Deoxyadenosine + 2 Oxidized [2Fe-2S] ferredoxin (R12423, EC 2.8.1.8). Catalysed by lipoyl synthase: ADJ80_00150.
Step 3: From the substrate of step 1: Octanoyl-[acp] => [Glycine cleavage system H]-N6-octanoyl-L-lysine. Octanoyl-[acp] + Glycine cleavage system H <=> [Glycine cleavage system H]-N6-octanoyl-L-lysine + Acyl-carrier protein (R12428, EC 2.3.1.181). Catalysed by lipoyl(octanoyl) transferase: ADJ80_00155.
Step 4: [Glycine cleavage system H]-N6-octanoyl-L-lysine => Dihydrolipoylprotein. [Glycine cleavage system H]-N6-octanoyl-L-lysine + [Fe-S] cluster scaffold protein carrying a [4Fe-4S]2+ cluster + 2 S-Adenosyl-L-methionine + 2 Reduced [2Fe-2S] ferredoxin + 8 H+ <=> Dihydrolipoylprotein + [Fe-S] cluster scaffold protein + 2 Hydrogen sulfide + 4 Fe2+ + 2 L-Methionine + 2 5'-Deoxyadenosine + 2 Oxidized [2Fe-2S] ferredoxin (R12424, EC 2.8.1.8). Catalysed by lipoyl synthase: ADJ80_00150.

## Pimeloyl-ACP biosynthesis, BioC-BioH pathway, malonyl-ACP => pimeloyl-ACP (module M00572, partly present)
Step 1: Malonyl-[acyl-carrier protein] => Malonyl-[acp] methyl ester. S-Adenosyl-L-methionine + Malonyl-[acyl-carrier protein] <=> S-Adenosyl-L-homocysteine + Malonyl-[acp] methyl ester (R09543, EC 2.1.1.197). Catalysed by malonyl-CoA O-methyltransferase: ADJ80_00245.
Step 2: Malonyl-[acp] methyl ester => 3-Ketoglutaryl-[acp] methyl ester. Malonyl-[acp] methyl ester + Malonyl-[acyl-carrier protein] <=> 3-Ketoglutaryl-[acp] methyl ester + CO2 + Acyl-carrier protein (R10115, EC 2.3.1.179, 2.3.1.41). Catalysed by 3-oxoacyl-[acyl-carrier-protein] synthase I: ADJ80_01315, ADJ80_01450, ADJ80_10275; 3-oxoacyl-[acyl-carrier-protein] synthase II: ADJ80_01330.
Step 3: 3-Ketoglutaryl-[acp] methyl ester => 3-Hydroxyglutaryl-[acp] methyl ester. 3-Ketoglutaryl-[acp] methyl ester + NADPH + H+ <=> 3-Hydroxyglutaryl-[acp] methyl ester + NADP+ (R10116, EC 1.1.1.100). Catalysed by 3-oxoacyl-[acyl-carrier protein] reductase: fabG (ADJ80_00215), fabG (ADJ80_01325).
Step 4: 3-Hydroxyglutaryl-[acp] methyl ester => Enoylglutaryl-[acp] methyl ester. 3-Hydroxyglutaryl-[acp] methyl ester <=> Enoylglutaryl-[acp] methyl ester + H2O (R10117, EC 4.2.1.59). Catalysed by 3-hydroxyacyl-[acyl-carrier-protein] dehydratase: ADJ80_00445.
Step 5: Enoylglutaryl-[acp] methyl ester => Glutaryl-[acp] methyl ester. Enoylglutaryl-[acp] methyl ester + NADPH + H+ <=> Glutaryl-[acp] methyl ester + NADP+ (R10118, EC 1.3.1.10). Catalysed by enoyl-[acyl-carrier protein] reductase I: ADJ80_06470.
Step 6: Glutaryl-[acp] methyl ester => 3-Ketopimeloyl-[acp] methyl ester. Glutaryl-[acp] methyl ester + Malonyl-[acyl-carrier protein] <=> 3-Ketopimeloyl-[acp] methyl ester + CO2 + Acyl-carrier protein (R10119, EC 2.3.1.179, 2.3.1.41). Catalysed by 3-oxoacyl-[acyl-carrier-protein] synthase I: ADJ80_01315, ADJ80_01450, ADJ80_10275; 3-oxoacyl-[acyl-carrier-protein] synthase II: ADJ80_01330.
Step 7: 3-Ketopimeloyl-[acp] methyl ester => 3-Hydroxypimeloyl-[acp] methyl ester. 3-Ketopimeloyl-[acp] methyl ester + NADPH + H+ <=> 3-Hydroxypimeloyl-[acp] methyl ester + NADP+ (R10120, EC 1.1.1.100). Catalysed by 3-oxoacyl-[acyl-carrier protein] reductase: fabG.
Step 8: 3-Hydroxypimeloyl-[acp] methyl ester => Enoylpimeloyl-[acp] methyl ester. 3-Hydroxypimeloyl-[acp] methyl ester <=> Enoylpimeloyl-[acp] methyl ester + H2O (R10121, EC 4.2.1.59). Catalysed by 3-hydroxyacyl-[acyl-carrier-protein] dehydratase: ADJ80_00445.
Step 9: Enoylpimeloyl-[acp] methyl ester => Pimeloyl-[acyl-carrier protein] methyl ester. Enoylpimeloyl-[acp] methyl ester + NADPH + H+ <=> Pimeloyl-[acyl-carrier protein] methyl ester + NADP+ (R10122, EC 1.3.1.10). Catalysed by enoyl-[acyl-carrier protein] reductase I: ADJ80_06470.
Step 10: Pimeloyl-[acyl-carrier protein] methyl ester => Pimeloyl-[acyl-carrier protein]. Reaction R09725. No gene is listed for this step.

## De novo pyrimidine biosynthesis, glutamine (+ PRPP) => UMP (module M00051, partly present)
Step 1: L-Glutamine => Carbamoyl phosphate. 2 ATP + L-Glutamine + HCO3- + H2O <=> 2 ADP + Orthophosphate + L-Glutamate + Carbamoyl phosphate (R00575, EC 6.3.5.5). Catalysed by carbamoyl-phosphate synthase large subunit: ADJ80_05820, carB (ADJ80_08550); carbamoyl-phosphate synthase small subunit: ADJ80_08560.
Step 2: Carbamoyl phosphate => N-Carbamoyl-L-aspartate. Reaction R01397. No gene is listed for this step.
Step 3: N-Carbamoyl-L-aspartate => (S)-Dihydroorotate. Reaction R01993. No gene is listed for this step.
Step 4: (S)-Dihydroorotate => Orotate. (S)-Dihydroorotate + Quinone <=> Orotate + Hydroquinone (R01868, EC 1.3.5.2). Catalysed by dihydroorotate dehydrogenase: ADJ80_08075.
Step 5: Orotate + 5-Phospho-alpha-D-ribose 1-diphosphate => Orotidine 5'-phosphate. Orotidine 5'-phosphate + Diphosphate <=> Orotate + 5-Phospho-alpha-D-ribose 1-diphosphate (R01870, EC 2.4.2.10). Catalysed by orotate phosphoribosyltransferase: pyrE (ADJ80_00925).
Step 6: Orotidine 5'-phosphate => UMP. Orotidine 5'-phosphate <=> UMP + CO2 (R00965, EC 4.1.1.23). Catalysed by orotidine-5'-phosphate decarboxylase: ADJ80_06355.

## C1-unit interconversion, prokaryotes (module M00140, partly present)
Step 1: Tetrahydrofolate => 5,10-Methylenetetrahydrofolate. 5,10-Methylenetetrahydrofolate + Glycine + H2O <=> Tetrahydrofolate + L-Serine (R00945, EC 2.1.2.1). Catalysed by glycine hydroxymethyltransferase: glyA (ADJ80_10505).
Step 2: 5,10-Methylenetetrahydrofolate <=> 5,10-Methenyltetrahydrofolate. 5,10-Methylenetetrahydrofolate + NADP+ <=> 5,10-Methenyltetrahydrofolate + NADPH (R01220, EC 1.5.1.5). Catalysed by methylenetetrahydrofolate dehydrogenase (NADP+) / methenyltetrahydrofolate cyclohydrolase: ADJ80_01200.
Step 3: 5,10-Methenyltetrahydrofolate <=> 10-Formyltetrahydrofolate. 5,10-Methenyltetrahydrofolate + H2O <=> 10-Formyltetrahydrofolate + H+ (R01655, EC 3.5.4.9). Catalysed by methylenetetrahydrofolate dehydrogenase (NADP+) / methenyltetrahydrofolate cyclohydrolase: ADJ80_01200.
Step 4: 10-Formyltetrahydrofolate => Tetrahydrofolate. Reaction R00943. No gene is listed for this step.

## Thiamine biosynthesis, archaea, AIR (+ NAD+) => TMP/TPP (module M00896, partly present)
Step 1: Glycine + NAD+ => ADP-5-ethyl-4-methylthiazole-2-carboxylate. Reaction R12026. No gene is listed for this step.
Step 2: ADP-5-ethyl-4-methylthiazole-2-carboxylate => 2-(2-Carboxy-4-methylthiazol-5-yl)ethyl phosphate. Reaction R10711. No gene is listed for this step.
Step 3: New starting compound: Aminoimidazole ribotide => 4-Amino-2-methyl-5-(phosphooxymethyl)pyrimidine. Reaction R03472. No gene is listed for this step.
Step 4: 4-Amino-2-methyl-5-(phosphooxymethyl)pyrimidine => 4-Amino-5-hydroxymethyl-2-methylpyrimidine diphosphate. ATP + 4-Amino-2-methyl-5-(phosphooxymethyl)pyrimidine <=> ADP + 4-Amino-5-hydroxymethyl-2-methylpyrimidine diphosphate (R04509, EC 2.7.4.7). Catalysed by hydroxymethylpyrimidine/phosphomethylpyrimidine kinase: ADJ80_06925.
Step 5: 4-Amino-5-hydroxymethyl-2-methylpyrimidine diphosphate + 2-(2-Carboxy-4-methylthiazol-5-yl)ethyl phosphate => Thiamin monophosphate. 4-Amino-5-hydroxymethyl-2-methylpyrimidine diphosphate + 2-(2-Carboxy-4-methylthiazol-5-yl)ethyl phosphate <=> Thiamin monophosphate + Diphosphate + CO2 (R10712, EC 2.5.1.3). Catalysed by thiamine-phosphate pyrophosphorylase: ADJ80_01650.
Step 6: Thiamin monophosphate => Thiamin diphosphate. ATP + Thiamin monophosphate <=> ADP + Thiamin diphosphate (R00617, EC 2.7.4.16). Catalysed by thiamine-monophosphate kinase: ADJ80_07655.

## Further reactions
- Adenylyl-[sulfur-carrier protein] => Thiocarboxy-[sulfur-carrier protein]. [Enzyme]-S-sulfanylcysteine + Adenylyl-[sulfur-carrier protein] + Reduced acceptor <=> AMP + Thiocarboxy-[sulfur-carrier protein] + [Enzyme]-cysteine + Acceptor (R07461, EC 2.8.1.4). Catalysed by tRNA uracil 4-sulfurtransferase: ADJ80_08360.
- Coproporphyrin III => Fe-coproporphyrin III. Fe-coproporphyrin III + 2 H+ <=> Coproporphyrin III + Fe2+ (R11329, EC 4.99.1.9). Catalysed by protoporphyrin/coproporphyrin ferrochelatase: hemH.
- D-Fructose 6-phosphate => D-Mannose 6-phosphate. D-Mannose 6-phosphate <=> D-Fructose 6-phosphate (R00772, EC 5.3.1.8). Catalysed by mannose-6-phosphate isomerase: ADJ80_06585.
- D-Glucose 1-phosphate => UDP-glucose. UTP + D-Glucose 1-phosphate <=> Diphosphate + UDP-glucose (R00289, EC 2.7.7.9). Catalysed by UTP--glucose-1-phosphate uridylyltransferase: ADJ80_01680.
- UDP-glucose => UDP-glucuronate. UDP-glucose + H2O + 2 NAD+ <=> UDP-glucuronate + 2 NADH + 2 H+ (R00286, EC 1.1.1.22). Catalysed by UDPglucose 6-dehydrogenase: ADJ80_11150.
- 2-Oxo-3-hydroxy-4-phosphobutanoate <=> O-Phospho-4-hydroxy-L-threonine. O-Phospho-4-hydroxy-L-threonine + 2-Oxoglutarate <=> 2-Oxo-3-hydroxy-4-phosphobutanoate + L-Glutamate (R05085, EC 2.6.1.52). Catalysed by phosphoserine aminotransferase: ADJ80_10220.
- Pyridoxine phosphate => Pyridoxal phosphate. Pyridoxine phosphate + Oxygen <=> Hydrogen peroxide + Pyridoxal phosphate (R00278, EC 1.4.3.5). Catalysed by pyridoxamine 5'-phosphate oxidase: ADJ80_01105.
- 7,8-Diaminononanoate => Dethiobiotin. ATP + 7,8-Diaminononanoate + CO2 <=> ADP + Orthophosphate + Dethiobiotin (R03182, EC 6.3.3.3). Catalysed by dethiobiotin synthetase: ADJ80_08305.
- Dethiobiotin => Biotin. Dethiobiotin + Sulfur donor + 2 S-Adenosyl-L-methionine + 2 e- + 2 H+ <=> Biotin + 2 L-Methionine + 2 5'-Deoxyadenosine (R01078, EC 2.8.1.6). Catalysed by biotin synthase: ADJ80_06945.
- L-Valine <=> 3-Methyl-2-oxobutanoic acid. L-Valine + 2-Oxoglutarate <=> 3-Methyl-2-oxobutanoic acid + L-Glutamate (R01214, EC 2.6.1.42). Catalysed by branched-chain amino acid aminotransferase: ADJ80_09450.
- 8-Amino-7-(carboxyamino)nonanoate => Dethiobiotin. 8-Amino-7-(carboxyamino)nonanoate + ATP <=> Dethiobiotin + ADP + Orthophosphate (R12934, EC 6.3.3.3). Catalysed by dethiobiotin synthetase: ADJ80_08305.
- L-Glutamate => gamma-L-Glutamyl-L-cysteine. ATP + L-Glutamate + L-Cysteine <=> ADP + Orthophosphate + gamma-L-Glutamyl-L-cysteine (R00894, EC 6.3.2.2). Catalysed by glutamate---cysteine ligase: ADJ80_05355.
- Chorismate => 4-Amino-4-deoxychorismate. Chorismate + L-Glutamine <=> 4-Amino-4-deoxychorismate + L-Glutamate (R01716, EC 2.6.1.85). Catalysed by para-aminobenzoate synthetase component II: ADJ80_07540; para-aminobenzoate synthetase component I: ADJ80_07535.
- 4-Amino-4-deoxychorismate => 4-Aminobenzoate. 4-Amino-4-deoxychorismate <=> 4-Aminobenzoate + Pyruvate (R05553, EC 4.1.3.38). Catalysed by 4-amino-4-deoxychorismate lyase: ADJ80_07530.
- Phylloquinone => Phylloquinol. Phylloquinone + NADH + H+ <=> Phylloquinol + NAD+ (R03816, EC 1.6.5.2). Catalysed by NAD(P)H dehydrogenase (quinone): ADJ80_04090, ADJ80_09635.
- GTP => 7,8-Dihydroneopterin 3'-triphosphate. GTP + H2O <=> 7,8-Dihydroneopterin 3'-triphosphate + Formate (R00424, EC 3.5.4.16). Catalysed by GTP cyclohydrolase IA: folE.
- 7,8-Dihydroneopterin 3'-triphosphate => 6-Pyruvoyltetrahydropterin. 7,8-Dihydroneopterin 3'-triphosphate <=> 6-Pyruvoyltetrahydropterin + Triphosphate (R04286, EC 4.2.3.12). Catalysed by 6-pyruvoyltetrahydropterin/6-carboxytetrahydropterin synthase: ADJ80_06485.
- 4-Methyl-5-(2-phosphooxyethyl)thiazole + 4-Amino-5-hydroxymethyl-2-methylpyrimidine diphosphate => Thiamin monophosphate. 4-Amino-5-hydroxymethyl-2-methylpyrimidine diphosphate + 4-Methyl-5-(2-phosphooxyethyl)thiazole <=> Diphosphate + Thiamin monophosphate (R03223, EC 2.5.1.3). Catalysed by thiamine-phosphate pyrophosphorylase: ADJ80_01650.
- Menaquinone => Menaquinol. Menaquinone + H+ + NADH <=> Menaquinol + NAD+ (R02964, EC 1.6.5.2). Catalysed by NAD(P)H dehydrogenase (quinone): ADJ80_04090, ADJ80_09635.
- NAD+ => NADP+. ATP + NAD+ <=> ADP + NADP+ (R00104, EC 2.7.1.23). Catalysed by NAD+ kinase: ppnK (ADJ80_10290).
- Dihydrofolate <=> Folate. Dihydrofolate + NAD+ <=> Folate + NADH + H+ (R02235, EC 1.5.1.3). Catalysed by dihydrofolate reductase: ADJ80_00290.
- Folate => Tetrahydrofolate. Tetrahydrofolate + 2 NAD+ <=> Folate + 2 NADH + 2 H+ (R00937, EC 1.5.1.3). Catalysed by dihydrofolate reductase: ADJ80_00290.
- Tetrahydrofolate <=> THF-L-glutamate. ATP + Tetrahydrofolate + L-Glutamate <=> ADP + Orthophosphate + THF-L-glutamate (R00942, EC 6.3.2.17). Catalysed by dihydrofolate synthase / folylpolyglutamate synthase: ADJ80_07870.
- Folate => Tetrahydrofolate. Tetrahydrofolate + 2 NADP+ <=> Folate + 2 NADPH + 2 H+ (R00940, EC 1.5.1.3). Catalysed by dihydrofolate reductase: ADJ80_00290.
- Dihydrofolate <=> Folate. Dihydrofolate + NADP+ <=> Folate + NADPH + H+ (R02236, EC 1.5.1.3). Catalysed by dihydrofolate reductase: ADJ80_00290.
- 4-Amino-5-hydroxymethyl-2-methylpyrimidine => 4-Amino-2-methyl-5-(phosphooxymethyl)pyrimidine. ATP + 4-Amino-5-hydroxymethyl-2-methylpyrimidine <=> ADP + 4-Amino-2-methyl-5-(phosphooxymethyl)pyrimidine (R03471, EC 2.7.1.49). Catalysed by hydroxymethylpyrimidine/phosphomethylpyrimidine kinase: ADJ80_06925.
- Enzyme N6-(dihydrolipoyl)lysine <=> Enzyme N6-(lipoyl)lysine. Enzyme N6-(dihydrolipoyl)lysine + NAD+ <=> Enzyme N6-(lipoyl)lysine + NADH + H+ (R07618, EC 1.8.1.4). Catalysed by dihydrolipoyl dehydrogenase: ADJ80_07520.
- Pyridoxal <=> Pyridoxal phosphate. ATP + Pyridoxal <=> ADP + Pyridoxal phosphate (R00174, EC 2.7.1.35). Catalysed by pyridoxine kinase: ADJ80_06840.
- L-Methionine => S-Adenosyl-L-methionine. Orthophosphate + Diphosphate + S-Adenosyl-L-methionine <=> ATP + L-Methionine + H2O (R00177, EC 2.5.1.6). Catalysed by S-adenosylmethionine synthetase: ADJ80_04510.
- Pyridoxine <=> Pyridoxine phosphate. ATP + Pyridoxine <=> ADP + Pyridoxine phosphate (R01909, EC 2.7.1.35). Catalysed by pyridoxine kinase: ADJ80_06840.
- L-Cysteine => [Enzyme]-S-sulfanylcysteine. [Enzyme]-cysteine + L-Cysteine <=> [Enzyme]-S-sulfanylcysteine + L-Alanine (R07460, EC 2.8.1.7). Catalysed by cysteine desulfurase: ADJ80_09930.
- 7,8-Dihydrobiopterin => Tetrahydrobiopterin. Tetrahydrobiopterin + NADP+ <=> 7,8-Dihydrobiopterin + NADPH + H+ (R11765, EC 1.5.1.3). Catalysed by dihydrofolate reductase: ADJ80_00290.
- THF-polyglutamate <=> THF-polyglutamate. ATP + THF-polyglutamate(n) + L-Glutamate <=> ADP + Orthophosphate + THF-polyglutamate(n+1) (R04241, EC 6.3.2.17). Catalysed by dihydrofolate synthase / folylpolyglutamate synthase: ADJ80_07870.

## Modules complete in this genome
- Riboflavin biosynthesis, plants and bacteria, GTP => riboflavin/FMN/FAD (M00125)
- Tetrahydrofolate biosynthesis, GTP => THF (M00126)
- Adenine ribonucleotide biosynthesis, IMP => ADP,ATP (M00049)
- Pyrimidine ribonucleotide biosynthesis, UMP => UDP/UTP,CDP/CTP (M00052)
- Menaquinone biosynthesis, chorismate (+ polyprenyl-PP) => menaquinol (M00116)
- Ubiquinone biosynthesis, prokaryotes, chorismate (+ polyprenyl-PP) => ubiquinol (M00117)
- Coenzyme A biosynthesis, pantothenate => CoA (M00120)
- Heme biosynthesis, plants and bacteria, glutamate => heme (M00121)
- Siroheme biosynthesis, glutamyl-tRNA => siroheme (M00846)
- Lipoic acid biosynthesis, plants and bacteria, octanoyl-ACP => dihydrolipoyl-E2/H (M00881)
- Molybdenum cofactor biosynthesis, GTP => molybdenum cofactor (M00880)
